Path2Models BMID000000140445: Fluorobenzoate degradation
Organism: Puniceispirillum marinum (strain IMCC1322)
2 reactions and 2 genes.
The model assigns no subsystems; reactions are grouped by the KEGG pathway of their KEGG reaction, so a group may be only a fragment of its pathway. Arrows are two-way because the pipeline did not curate directions.

reaction | equation | compartment | EC | gene rule | PMID
MNXR44385_i: 4-fluoromuconolactone lyase (decyclizing) | H(+) + 3-Fluoro-cis,cis-muconate ⇌ 4-Fluoromuconolactone | intracellular | 5.5.1.1 | SAR116_1527 | -
MNXR44219_i: 3,5-dibromo-4-hydroxybenzamide hydro-lyase (nitrile-forming) | H2O + 3,5-dibromo-4-oxidobenzonitrile(1-) ⇌ 3,5-Dibromo-4-hydroxybenzamide | intracellular | 4.2.1.84 | SAR116_1730 | -

Genes: SAR116_1527, SAR116_1730